One subsystem of 29385.324 (emmamglass/PATHGENN), a genome-scale metabolic model of Staphylococcus saprophyticus: 9 reactions and 10 genes.
The model file names no subsystems; reactions are grouped by the subsystem or pathway that their identifiers have in BiGG, VMH, KEGG or MetaCyc, so a group may be only a fragment of its pathway.
The model names genes by KEGG entries, such as ssp:SSP1767. These are probably homologs, not this organism's own genes.

1. Udp-N-Acetylmuramoyl-L-Alanyl-D-Glutamate:L-Lysine Gamma-Ligase (Adp-Forming), EC 6.3.2.7
   L-Lysine + ATP + UDP-N-acetylmuramoyl-L-alanyl-D-glutamate -> UDP-N-acetylmuramoyl-L-alanyl-D-glutamyl-L-lysine + ADP + Phosphate + H+  (cytosol)
   Genes: ssp:SSP1767

2. Udp-N-Acetylmuramoyl-L-Alanyl-D-Glutamyl-L-Lysine:Alanyl-D-Alanine Ligase (Adp-Forming), EC 6.3.2.10
   UDP-N-acetylmuramoyl-L-alanyl-D-glutamyl-L-lysine + ATP + Ala-Ala <-> UDP-N-acetylmuramoyl-L-alanyl-D-glutamyl-L-lysyl-D-alanyl-D-alanine + ADP + Phosphate + H+  (cytosol)
   Genes: halk:CUU95_12670 or slac:SKTS_14590 or hmo:HM1_1592 or ssp:SSP0801

3. Undecaprenyl-diphosphate phosphohydrolase, EC 3.6.1.27
   Bactoprenyl diphosphate + H2O -> Undecaprenylphosphate + Phosphate + 2 H+  (cytosol)
   Genes: ssp:SSP2035 or ssp:SSP1322 or srq:SR187_7635

4. Udpmurac(Oyl-L-Ala-D-Gamma-Glu-L-Lys-D-Ala-D-Ala):Undecaprenyl-Phosphate Phospho-N-Acetylmuramoyl-Pentapeptide-Transferase, EC 2.7.8.13
   UDPMurAc(oyl-L-Ala-D-gamma-Glu-L-Lys-D-Ala-D-Ala) + Undecaprenylphosphate <-> MurAc(oyl-L-Ala-D-gamma-Glu-L-Lys-D-Ala-D-Ala)-diphospho- undecaprenol + UMP  (cytosol)
   Genes: ssp:SSP1589

5. Udp-N-Acetylmuramoyl-L-Alanyl-Gamma-D-Glutamyl-Meso-2,6-Diaminopimeloyl-D-Alanyl-D-Alanine:Undecaprenyl-Phosphate Phospho-N-Acetylmuramoyl-Pentapeptide-Transferase, EC 2.7.8.13
   Undecaprenylphosphate + UDP-N-acetylmuramoyl-L-alanyl-D-glutamyl-6-carboxy-L-lysyl-D-alanyl- D-alanine <-> Undecaprenyl-diphospho-N-acetylmuramoyl-L-alanyl-D-glutamyl-meso-2-6-diaminopimeloyl-D-alanyl-D-alanine + UMP  (cytosol)
   Genes: ssp:SSP1589

6. Udp-N-Acetyl-D-Glucosamine:Undecaprenyl-Diphospho-N-Acetylmuramoyl-L-Alanyl-Gamma-D-Glutamyl-Meso-2,6-Diaminopimeloyl-D-Alanyl-D-Alanine 4-Beta-N-Acetylglucosaminlytransferase, EC 2.4.1.227
   Undecaprenyl-diphospho-N-acetylmuramoyl-L-alanyl-D-glutamyl-meso-2-6-diaminopimeloyl-D-alanyl-D-alanine + UDP-N-acetylglucosamine <-> Undecaprenyl-diphospho-N-acetylmuramoyl--N-acetylglucosamine-L-ala-D-glu-meso-2-6-diaminopimeloyl-D-ala-D-ala + UDP  (cytosol)
   Genes: ssp:SSP1321

7. Udp-N-Acetyl-D-Glucosamine:N-Acetyl-Alpha-D-Muramyl(Oyl-L-Ala-Gamma-D-Glu-L-Lys-D-Ala-D-Ala)-Diphosphoundecaprenol 4-Beta-N-Acetylglucosaminlytransferase, EC 2.4.1.227
   UDP-N-acetylglucosamine + MurAc(oyl-L-Ala-D-gamma-Glu-L-Lys-D-Ala-D-Ala)-diphospho- undecaprenol <-> Undecaprenyl-diphospho-N-acetylmuramoyl-(N-acetylglucosamine)-L-alanyl-gamma-D-glutamyl-L-lysyl-D-alanyl-D-alanine + UDP  (cytosol)
   Genes: ssp:SSP1321

8. UDP-N-acetylmuramoyl-L-alanyl-D-glutamate:L-lysine ligase, EC 6.3.2.7
   ATP + L-Lysine + UDP-N-acetylmuramoyl-L-alanyl-D-glutamate -> UDP-N-acetylmuramoyl-L-alanyl-gamma-D-glutamyl-L-lysine + ADP + Phosphate + H+  (cytosol)

9. UDP-N-acetylmuramoyl-L-alanyl-D-glutamyl-L-lysine:alanyl-D-alanine, EC 6.3.2.10
   UDP-N-acetylmuramoyl-L-alanyl-gamma-D-glutamyl-L-lysine + ATP + Ala-Ala -> UDPMurAc(oyl-L-Ala-D-gamma-Glu-L-Lys-D-Ala-D-Ala) + ADP + Phosphate + H+  (cytosol)

Subsystem: Peptidoglycan biosynthesis